Lipopolysaccharide biosynthesis in Prevotella sp. CAG:1092 (metagenomic species pangenome msp_0598)
Subsystem of Gut microbiome atlas model msp_0598, a genome-scale metabolic model of Prevotella sp. CAG:1092 (metagenomic species pangenome msp_0598). It holds 12 reactions.
The model file names no subsystems; reactions are grouped by the subsystem or pathway that their identifiers have in BiGG, VMH, KEGG or MetaCyc, so a group may be only a fragment of its pathway.

- H2O + Phosphoenolpyruvate + D-Arabinose5-phosphate => Phosphate + H+ + 3-Deoxy-D-manno-octulosonate8-phosphate in the cytosol. 2-Dehydro-3-deoxy-D-octonate-8-phosphate (EC 2.5.1.55, 4.1.2.16), no gene assigned.
- H2O + 3-Deoxy-D-manno-octulosonate8-phosphate => Phosphate + H+ + KDO in the cytosol. 3-Deoxy-D-manno-octulosonate-8-phosphate 8-phosphohydrolase (EC 3.1.3.45), no gene assigned.
- CTP + KDO => PPi + CMP-KDO in the cytosol. CTP:3-deoxy-D-manno-octulosonate cytidylyltransferase (EC 2.7.7.38), no gene assigned.
- CMP-KDO + Lipid IV(A) <=> CMP + KDO-lipid IV(A) in the cytosol. 3-deoxy-D-manno-octulosonic acid transferase (EC 2.-.-.-), no gene assigned.
- CMP-KDO + KDO-lipid IV(A) <=> CMP + kdo2-lipid iva in the cytosol. 3-deoxy-D-manno-octulosonic acid transferase (EC 2.-.-.-), no gene assigned.
- kdo2-lipid iva + Dodecanoyl-ACP => Lauroyl-KDO2-lipid IV(A) + ACP in the cytosol. Endotoxin Synthesis (lauroyl transferase) (EC 2.3.1.-), no gene assigned.
- UDP-N-acetylglucosamine + HMA => UDP-3-O-(beta-hydroxymyristoyl)-N-acetylglucosamine + ACP in the cytosol. (R)-3-Hydroxytetradecanoly-[acyl-carrier-protein]:UDP-N-acetyl- (EC 2.3.1.129), no gene assigned.
- H2O + UDP-3-O-(beta-hydroxymyristoyl)-N-acetylglucosamine => Acetate + UDP-3-O-(beta-hydroxymyristoyl)-D-glucosamine in the cytosol. UDP-3-O-acetylglucosamine deacetylase (EC 3.5.1.-), no gene assigned.
- UDP-3-O-(beta-hydroxymyristoyl)-D-glucosamine + HMA => H+ + UDP-2,3-bis(3-hydroxytetradecanoyl)glucosamine + ACP in the cytosol. UDP-3-O-(3-hydroxymyristoyl)glucosamine acyltransferase (EC 2.3.1.-), no gene assigned.
- H2O + UDP-2,3-bis(3-hydroxytetradecanoyl)glucosamine => UMP + Lipid X in the cytosol. UDP-2,3-bis(3-hydroxytetradecanoyl)glucosamine diphosphatase (EC 3.6.1.-), no gene assigned.
- UDP-2,3-bis(3-hydroxytetradecanoyl)glucosamine + Lipid X <=> UDP + Lipid A disaccharide in the cytosol. UDP-2,3-bis(3-hydroxytetradecanoyl)-beta-D-glucosamine:2,3-bis-(3- (EC 2.4.1.182), no gene assigned.
- ATP + Lipid A disaccharide => ADP + Lipid IV(A) in the cytosol. ATP:2,3,2',3'-tetrakis(3-hydroxytetradecanoyl)-D-glucosaminyl-beta- (EC 2.7.1.130), no gene assigned.